peptidoglycan recycling I in an organism or community that the file does not name
Subsystem of filtered-Reactions.tbl (DriesClose/Validation-PaRMMoSaHN), a genome-scale metabolic model of an organism or community that the file does not name. It holds 7 reactions and 5 genes.

- UTP + N-Acetyl-D-glucosamine1-phosphate <-> PPi + UDP-N-acetylglucosamine in the cytosol. UTP:N-acetyl-alpha-D-glucosamine-1-phosphate uridylyltransferase (EC 2.7.7.23), no gene assigned.
- Phosphoenolpyruvate + UDP-N-acetylglucosamine -> Phosphate + UDP-N-acetylglucosamine enolpyruvate in the cytosol. Phosphoenolpyruvate:UDP-N-acetyl-D-glucosamine 1-carboxyvinyl-transferase (EC 2.5.1.7), encoded by OCPOBL_02185 or OCPOBL_18440.
- H+ + NADH + UDP-N-acetylglucosamine enolpyruvate -> NAD + UDP-MurNAc in the cytosol. UDP-N-acetylmuramate:NADP+ oxidoreductase (EC 1.3.1.98, 1.1.1.158), encoded by OCPOBL_24645.
- H+ + NADPH + UDP-N-acetylglucosamine enolpyruvate -> NADP + UDP-MurNAc in the cytosol. UDP-N-acetylmuramate:NADP+ oxidoreductase (EC 1.3.1.98, 1.1.1.158), encoded by OCPOBL_24645.
- H2O + N-Acetyl-D-glucosamine 6-phosphate -> Acetate + D-Glucosamine phosphate in the cytosol. N-Acetyl-D-glucosamine-6-phosphate amidohydrolase (EC 3.5.1.25, 3.5.1.80), encoded by OCPOBL_19795.
- H2O + N-Acetyl-D-galactosamine 6-phosphate <-> Acetate + D-Galactosamine 6-phosphate in the cytosol. N-Acetyl-D-galactosamine 6-phosphate amidohydrolase (EC 3.5.1.25, 3.5.1.80), encoded by OCPOBL_19795.
- D-Glucosamine1-phosphate <-> D-Glucosamine phosphate in the cytosol. D-Glucosamine 1-phosphate 1,6-phosphomutase (EC 5.4.2.10), encoded by OCPOBL_27330.